A KEGG organism pathway
Organism: Cyanobacterium sp. IPPAS B-1200 (Prokaryotes > Bacteria > Cyanobacteriota > Cyanobacterium)
Projected from a reference pathway through KEGG orthologs, so not all of it need apply to this organism.
Only part of this genome's gene assignments is listed here.

Genes
A5482_000780: alpha-mannosidase [K01191; EC 3.2.1.24]

The pathway described above: Other glycan degradation - Cyanobacterium sp. IPPAS B-1200
KEGG pathway cyr00511
Class: Metabolism > Glycan biosynthesis and metabolism
